P1_A12 (Mvgnu/glyclact): Murein Biosynthesis
Organism: an organism or community that the file does not name
15 reactions and 21 genes.
The model file names no subsystems; reactions are grouped by the subsystem or pathway that their identifiers have in BiGG, VMH, KEGG or MetaCyc, so a group may be only a fragment of its pathway.

- 2 Undecaprenyl-diphospho-N-acetylmuramoyl-(N-acetylglucosamine)-L-ala-D-glu-meso-2,6-diaminopimeloyl-D-ala-D-ala [cytosol] -> 2 H+ [cytosol] + Two linked disacharide pentapeptide murein units (uncrosslinked, middle of chain) [periplasm] + 2 Undecaprenyl diphosphate [cytosol]. Murein polymerizing transglycosylase, encoded by NNCKHBMJ_01339 or NNCKHBMJ_01408 or NNCKHBMJ_03358 or NNCKHBMJ_04041 or (NNCKHBMJ_00458 and NNCKHBMJ_01408) or (NNCKHBMJ_00458 and NNCKHBMJ_03358) or (NNCKHBMJ_00458 and NNCKHBMJ_04041) or (NNCKHBMJ_00458 and NNCKHBMJ_01408 and NNCKHBMJ_03417) or (NNCKHBMJ_00458 and NNCKHBMJ_02496 and NNCKHBMJ_03417) or (NNCKHBMJ_00458 and NNCKHBMJ_03358 and NNCKHBMJ_03417) or (NNCKHBMJ_00458 and NNCKHBMJ_03417 and NNCKHBMJ_04041).
- Two linked disacharide pentapeptide murein units (uncrosslinked, middle of chain) -> D-Alanine + Two disacharide linked murein units, pentapeptide crosslinked tetrapeptide (A2pm->D-ala) (middle of chain) in the periplasm. Murein crosslinking transpeptidase 1A:(A2pm->D-ala) (periplasm), encoded by NNCKHBMJ_01340 or NNCKHBMJ_01408 or NNCKHBMJ_02800 or NNCKHBMJ_02883 or NNCKHBMJ_03358 or NNCKHBMJ_03422 or (NNCKHBMJ_01340 and NNCKHBMJ_01408 and NNCKHBMJ_03422) or (NNCKHBMJ_01340 and NNCKHBMJ_03358 and NNCKHBMJ_03422).
- H2O + Two disacharide linked murein units, pentapeptide crosslinked tetrapeptide (A2pm->D-ala) (middle of chain) -> D-Alanine + Two disacharide linked murein units, tetrapeptide corsslinked tetrapeptide (A2pm->D-ala) (middle of chain) in the periplasm. Murein D,D-carboxypeptidase (murein5px4p) (periplasm) (EC 3.4.16.4), encoded by NNCKHBMJ_00211 or NNCKHBMJ_01059 or NNCKHBMJ_01337 or NNCKHBMJ_02521 or NNCKHBMJ_03045.
- H2O + Two disacharide linked murein units, pentapeptide crosslinked tetrapeptide (A2pm->D-ala) (middle of chain) -> D-Alanyl-D-alanine + Two disacharide linked murein units, tripeptide crosslinked tetrapeptide (A2pm->D-ala) (middle of chain) in the periplasm. Murein L,D-carboxypeptidase (murein5px4p) (periplasm) (EC 3.4.17.13), encoded by NNCKHBMJ_00192 or NNCKHBMJ_00328 or NNCKHBMJ_00520 or NNCKHBMJ_00810 or NNCKHBMJ_02996.
- Two linked disacharide pentapeptide murein units (uncrosslinked, middle of chain) -> D-Alanyl-D-alanine + Two disacharide linked murein units, pentapeptide corsslinked tripeptide (A2pm->A2pm) (middle of chain) in the periplasm. Murein crosslinking transpeptidase 1B:(A2pm->A2pm) (periplasm), encoded by NNCKHBMJ_00328 or NNCKHBMJ_00810 or NNCKHBMJ_01408 or NNCKHBMJ_03358.
- H2O + Two disacharide linked murein units, pentapeptide corsslinked tripeptide (A2pm->A2pm) (middle of chain) -> D-Alanyl-D-alanine + Two disacharide linked murein units, tripeptide crosslinked tripeptide (A2pm->A2pm) (middle of chain) in the periplasm. Murein L,D-carboxypeptidase (murein5px3p) (periplasm) (EC 3.4.17.13), encoded by NNCKHBMJ_00192 or NNCKHBMJ_00328 or NNCKHBMJ_00520 or NNCKHBMJ_00810 or NNCKHBMJ_02996.
- H2O + Two linked disacharide pentapeptide murein units (uncrosslinked, middle of chain) -> D-Alanine + Two linked disacharide pentapeptide and tetrapeptide murein units (uncrosslinked, middle of chain) in the periplasm. Murein D,D-carboxypeptidase (murein5p5p) (periplasm) (EC 3.4.16.4), encoded by NNCKHBMJ_00211 or NNCKHBMJ_01059 or NNCKHBMJ_01337 or NNCKHBMJ_02521 or NNCKHBMJ_03045.
- H2O + Two linked disacharide pentapeptide and tetrapeptide murein units (uncrosslinked, middle of chain) -> D-Alanine + Two linked disacharide tetrapeptide murein units (uncrosslinked, middle of chain) in the periplasm. Murein D,D-carboxypeptidase (murein5p4p) (periplasm) (EC 3.4.16.4), encoded by NNCKHBMJ_00211 or NNCKHBMJ_01059 or NNCKHBMJ_01337 or NNCKHBMJ_02521 or NNCKHBMJ_03045.
- H2O + Two linked disacharide tetrapeptide murein units (uncrosslinked, middle of chain) -> D-Alanine + Two linked disacharide tetrapeptide and tripeptide murein units (uncrosslinked, middle of chain) in the periplasm. Murein L,D-carboxypeptidase (murein4p4p) (periplasm) (EC 3.4.17.13), encoded by NNCKHBMJ_00192 or NNCKHBMJ_00328 or NNCKHBMJ_00520 or NNCKHBMJ_00810 or NNCKHBMJ_02996.
- H2O + Two linked disacharide tetrapeptide and tripeptide murein units (uncrosslinked, middle of chain) -> D-Alanine + Two linked disacharide tripeptide murein units (uncrosslinked, middle of chain) in the periplasm. Murein L,D-carboxypeptidase (murein4p3p) (periplasm) (EC 3.4.17.13), encoded by NNCKHBMJ_00192 or NNCKHBMJ_00328 or NNCKHBMJ_00520 or NNCKHBMJ_00810 or NNCKHBMJ_02996.
- H2O + Two linked disacharide pentapeptide murein units (uncrosslinked, middle of chain) -> D-Alanyl-D-alanine + Two linked disacharide pentapeptide and tripeptide murein units (uncrosslinked, middle of chain) in the periplasm. Murein L,D-carboxypeptidase (murein5p5p) (periplasm) (EC 3.4.17.13), encoded by NNCKHBMJ_00192 or NNCKHBMJ_00328 or NNCKHBMJ_00520 or NNCKHBMJ_00810 or NNCKHBMJ_02996.
- H2O + Two linked disacharide pentapeptide and tripeptide murein units (uncrosslinked, middle of chain) -> D-Alanine + Two linked disacharide tetrapeptide and tripeptide murein units (uncrosslinked, middle of chain) in the periplasm. Murein D,D-carboxypeptidase (murein5p3p) (periplasm) (EC 3.4.16.4), encoded by NNCKHBMJ_00211 or NNCKHBMJ_01059 or NNCKHBMJ_01337 or NNCKHBMJ_02521 or NNCKHBMJ_03045.
- Two linked disacharide pentapeptide murein units (uncrosslinked, middle of chain) [periplasm] + Undecaprenyl-diphospho-N-acetylmuramoyl-(N-acetylglucosamine)-L-ala-D-glu-meso-2,6-diaminopimeloyl-D-ala-D-ala [cytosol] -> H+ [cytosol] + Three linked disacharide pentapeptide murein units (uncrosslinked, middle of chain) [periplasm] + Undecaprenyl diphosphate [cytosol]. Murein polymerizing transglycosylase 2 (three linked units), encoded by NNCKHBMJ_01339 or NNCKHBMJ_01408 or NNCKHBMJ_03358 or NNCKHBMJ_04041 or (NNCKHBMJ_00458 and NNCKHBMJ_01408) or (NNCKHBMJ_00458 and NNCKHBMJ_03358) or (NNCKHBMJ_00458 and NNCKHBMJ_04041) or (NNCKHBMJ_00458 and NNCKHBMJ_01408 and NNCKHBMJ_03417) or (NNCKHBMJ_00458 and NNCKHBMJ_02496 and NNCKHBMJ_03417) or (NNCKHBMJ_00458 and NNCKHBMJ_03358 and NNCKHBMJ_03417) or (NNCKHBMJ_00458 and NNCKHBMJ_03417 and NNCKHBMJ_04041).
- Three linked disacharide pentapeptide murein units (uncrosslinked, middle of chain) -> 2 D-Alanine + Three disacharide linked murein units (pentapeptide crosslinked tetrapeptide (A2pm->D-ala) tetrapeptide corsslinked tetrapeptide (A2pm->D-ala)) (middle of chain) in the periplasm. Murein crosslinking transpeptidase 1A:(A2pm->D-ala) (periplasm), encoded by NNCKHBMJ_01340 or NNCKHBMJ_01408 or NNCKHBMJ_02800 or NNCKHBMJ_02883 or NNCKHBMJ_03358 or NNCKHBMJ_03422 or (NNCKHBMJ_01340 and NNCKHBMJ_01408 and NNCKHBMJ_03422) or (NNCKHBMJ_01340 and NNCKHBMJ_03358 and NNCKHBMJ_03422).
- H2O + Three disacharide linked murein units (pentapeptide crosslinked tetrapeptide (A2pm->D-ala) tetrapeptide corsslinked tetrapeptide (A2pm->D-ala)) (middle of chain) -> D-Alanine + Three disacharide linked murein units (tetrapeptide crosslinked tetrapeptide (A2pm->D-ala) & tetrapeptide corsslinked tetrapeptide (A2pm->D-ala)) (middle of chain) in the periplasm. Murein D,D-carboxypeptidase (murein5px4px4p) (periplasm) (EC 3.4.16.4), encoded by NNCKHBMJ_00211 or NNCKHBMJ_01059 or NNCKHBMJ_01337 or NNCKHBMJ_02521 or NNCKHBMJ_03045.